One subsystem of AGORA2 Aeromonas dhakensis SSU, a genome-scale metabolic model of Aeromonas dhakensis SSU, version 2.01: 3 reactions and 5 genes.

1. 3-Sulfoalanine Carboxy-Lyase, EC 4.1.1.15, 4.1.1.29
   L-cysteate(1-) + H+ => CO2 + Taurine  (cytosol)
   Genes: WP_005299427.1

2. L-arginine:taurine amidinotransferase
   L-arginine + Taurine <=> Ornithine + Taurocyamine  (cytosol)
   Genes: HMPREF1171_RS01665 or HMPREF1171_RS10095 or WP_029305951.1

3. Hypotaurine:NAD+ Oxidoreductase
   H2O + Hypotaurine + NAD+ <=> H+ + NADH + Taurine  (cytosol)
   Genes: WP_005307104.1

Genes: WP_005299427.1, HMPREF1171_RS01665, HMPREF1171_RS10095, WP_029305951.1, WP_005307104.1

Subsystem: Taurine and hypotaurine metabolism